Pentose phosphate pathway in Streptococcus agalactiae 2603V R
Subsystem of AGORA2 Streptococcus agalactiae 2603V R, a genome-scale metabolic model of Streptococcus agalactiae 2603V R, version 2.01. It holds 19 reactions and 33 genes.

1. 5-dehydro-D-gluconate reductase, EC 1.1.1.69
   5-Dehydro-D-gluconate + H+ + NADPH <-> D-gluconate + NADP+  (cytosol)
   Genes: NP_688893.1
   MetaNetX MNXR7181

2. Deoxyribokinase, EC 2.7.1.15
   ATP + 2-deoxy-D-ribose -> 2-deoxy-D-ribose 5-phosphate(2-) + ADP + H+  (cytosol)
   Genes: SAG0118 or NP_687154.1
   Rhea 30874; KEGG R02750; MetaNetX MNXR97781

3. 2-Deoxy-D-ribose-5-phosphate acetaldehyde-lyase, EC 4.1.2.4
   2-deoxy-D-ribose 5-phosphate(2-) <-> Acetaldehyde + Glyceraldehyde 3-phosphate  (cytosol)
   Genes: SAG2070
   MetaNetX MNXR50871

4. 2-dehydro-3-deoxy-D-gluconate-6-phosphate, EC 4.1.2.14
   2-Dehydro-3-deoxy-D-gluconate 6-phosphate <-> Glyceraldehyde 3-phosphate + Pyruvate  (cytosol)
   Genes: 208435.3.1911_1.peg or 208435.3.706_1.peg
   MetaNetX MNXR55318

5. Transaldolase, EC 2.2.1.2
   Glyceraldehyde 3-phosphate + Sedoheptulose 7-phosphate <-> D-Erythrose 4-phosphate + D-Fructose 6-phosphate  (cytosol)
   Genes: 208435.3.1817_41.peg
   KEGG R01827; MetaNetX MNXR104715

6. Sedoheptulose 1,7-bisphosphate D-glyceraldehyde-3-phosphate-lyase, EC 4.1.2.13
   Sedoheptulose 1,7-bisphosphate <-> Dihydroxyacetone phosphate + D-Erythrose 4-phosphate  (cytosol)
   Genes: SAG0127
   MetaNetX MNXR2186

7. Transketolase, EC 2.2.1.1
   D-Erythrose 4-phosphate + D-xylulose 5-phosphate(2-) <-> D-Fructose 6-phosphate + Glyceraldehyde 3-phosphate  (cytosol)
   Genes: 208435.3.199_44.peg or 208435.3.200_43.peg or 208435.3.276_42.peg
   KEGG R01830; MetaNetX MNXR104869

8. Transketolase, EC 2.2.1.1
   alpha-D-Ribose 5-phosphate + D-xylulose 5-phosphate(2-) <-> Glyceraldehyde 3-phosphate + Sedoheptulose 7-phosphate  (cytosol)
   Genes: 208435.3.199_44.peg or 208435.3.200_43.peg or 208435.3.276_42.peg
   MetaNetX MNXR104868

9. ATPSedoheptulose 7-phosphate 1-phosphotransferase, EC 2.7.1.11
   ATP + Sedoheptulose 7-phosphate -> ADP + H+ + Sedoheptulose 1,7-bisphosphate  (cytosol)
   Genes: (NP_687952.1 or SAG0940) or SAG1826
   MetaNetX MNXR4174

10. 2-Deoxy-D-Ribose 1-Phosphate 1, 5-Phosphomutase Ec:5.4.2.7
   2-Deoxy-D-ribose 1-phosphate <-> 2-deoxy-D-ribose 5-phosphate(2-)  (cytosol)
   Genes: NP_688191.1 or NP_689055.1 or SAG1182 or SAG2069
   MetaNetX MNXR4396

11. ATP:Sedoheptulose 1-Phosphotransferase, EC 2.7.1.3
   Sedoheptulose + ATP <-> Sedoheptulose 1-phosphate + ADP + H+  (cytosol)
   Genes: NP_687963.1 or SAG0951
   KEGG R03819

12. Phosphopentomutase, EC 5.4.2.-, 5.4.2.2, 5.4.2.7
   alpha-D-Ribose 1-phosphate <-> alpha-D-Ribose 5-phosphate  (cytosol)
   Genes: NP_688191.1 or SAG1182 or NP_689055.1 or SAG2069
   MetaNetX MNXR103115

13. Phosphoribosylpyrophosphate Synthetase, EC 2.7.6.1
   ATP + alpha-D-Ribose 5-phosphate <-> AMP + H+ + 5-Phospho-alpha-D-ribose 1-diphosphate  (cytosol)
   Genes: NP_687054.1 or SAG1097 or SAG0018 or NP_688106.1
   MetaNetX MNXR103215

14. Ribose-5-Phosphate Isomerase, EC 5.3.1.6
   alpha-D-Ribose 5-phosphate <-> D-ribulose 5-phosphate(2-)  (cytosol)
   Genes: 208435.3.1190_39.peg
   MetaNetX MNXR104084

15. Ribulose 5-Phosphate 3-Epimerase, EC 5.1.3.1
   D-ribulose 5-phosphate(2-) <-> D-xylulose 5-phosphate(2-)  (cytosol)
   Genes: (NP_688766.1 or SAG1776) or SAG1199
   KEGG R01529; MetaNetX MNXR104083

16. D-Xylulose 5-phosphate D-glyceraldehyde-3-phosphate-lyase, EC 4.1.2.22
   phosphate + D-xylulose 5-phosphate(2-) -> Acetyl phosphate + Glyceraldehyde 3-phosphate + H2O  (cytosol)
   Genes: SAG1799 or NP_688789.1
   MetaNetX MNXR79509

17. Ribokinase, EC 2.7.1.15
   ATP + D-ribose -> ADP + H+ + alpha-D-Ribose 5-phosphate  (cytosol)
   Genes: NP_687154.1 or SAG0118
   MetaNetX MNXR103431

18. D-Ribulokinase, EC 2.7.1.47
   ATP + D-ribulose -> ADP + H+ + D-ribulose 5-phosphate(2-)  (cytosol)
   Genes: SAG0841 or NP_687856.1

19. Xylulokinase, EC 2.7.1.17
   ATP + D-xylulose -> ADP + H+ + D-xylulose 5-phosphate(2-)  (cytosol)
   Genes: SAG1803
   KEGG R01639; MetaNetX MNXR105255